One subsystem of AGORA2 Escherichia coli 3 3884, a genome-scale metabolic model of Escherichia coli 3 3884, version 2.01: 5 reactions and 9 genes.

reaction | equation | compartment | EC | gene rule | PMID
Propanoate:CoA ligase (AMP-forming) irreversible | ATP + H+ + Propionate -> Propinol adenylate + Diphosphate | cytosol | - | EC33884_RS24170 or WP_000078239.1 | -
Propinol Adenylate:Coa Ligase (AMP-Forming) Ec:6.2.1.17 Ec:6.2.1.1 | Propinol adenylate + CoA <-> AMP + H+ + Propanoyl-CoA | cytosol | 6.2.1.17 | EC33884_RS24170 or WP_000078239.1 | -
ATP:(R)-Glycerate 3-Phosphotransferase Ec:2.7.1.31 | ATP + D-glycerate -> 3-Phospho-D-glycerate + ADP + H+ | cytosol | 2.7.1.31 | (WP_001315307.1 or WP_001299416.1 or EC33884_RS10800) or (WP_000789751.1 or EC33884_RS18845 or EC33884_RS02590) | -
Isocitrate:NADP+ Oxidoreductase (Decarboxylating) Ec:1.1.1.42 | Isocitrate + NADP+ <-> oxalatosuccinate(3-) + H+ + NADPH | cytosol | 1.1.1.42 | EC33884_RS06965 | -
Oxalosuccinate:NADP+ Oxidoreductase (Decarboxylating) Ec:1.1.1.42 | oxalatosuccinate(3-) + H+ -> 2-Oxoglutarate + CO2 | cytosol | 1.1.1.42 | EC33884_RS06965 | -

Genes: EC33884_RS06965, EC33884_RS24170, WP_000078239.1, WP_001315307.1, WP_001299416.1, EC33884_RS10800, WP_000789751.1, EC33884_RS18845, EC33884_RS02590

Subsystem: Unassigned